AGORA2 Enterococcus faecalis TX0043: Squalene and cholesterol synthesis
Organism: Enterococcus faecalis TX0043
7 reactions and 14 genes.

- Farnesyl diphosphate <-> alpha-Farnesene + Diphosphate in the cytosol. (2E,6E)-farnesyl-diphosphate diphosphate-lyase(alpha-farnesene-forming), encoded by WP_002357582.1 or HMPREF9503_RS10630.
- 2 proton + Hydroxymethylglutaryl-CoA + 2 Nicotinamide adenine dinucleotide - reduced -> Coenzyme A + (R)-mevalonate + 2 Nicotinamide adenine dinucleotide in the cytosol. Hydroxymethylglutaryl CoA reductase (ir) (EC 1.1.1.88), encoded by HMPREF9503_RS0103075. MetaNetX MNXR14942.
- ATP + (R)-mevalonate -> (R)-5-phosphonatomevalonate(3-) + ADP + proton in the cytosol. Mevalonate Kinase (ATP) Cytosol, encoded by (HMPREF9503_RS14045 or WP_002355780.1) or (WP_002385993.1 or HMPREF9503_RS07175). MetaNetX MNXR3507.
- (R)-5-phosphonatomevalonate(3-) + ATP -> (R)-5-Diphosphomevalonate + ADP in the cytosol. Phosphomevalonate Kinase, Cytosol, encoded by HMPREF9503_RS14035 or WP_002355777.1. MetaNetX MNXR69766.
- (R)-5-Diphosphomevalonate + ATP -> ADP + Carbon dioxide + Isopentenyl diphosphate + hydrogenphosphate in the cytosol. Diphosphomevalonate Decarboxylase, Cytosol, encoded by HMPREF9503_RS14040 or WP_002355778.1. MetaNetX MNXR68753.
- Isopentenyl diphosphate <-> Dimethylallyl diphosphate in the cytosol. Isopentenyl-Diphosphate D-Isomerase (EC 5.3.3.2), encoded by HMPREF9503_RS14030. Rhea 23287; KEGG R01123; MetaNetX MNXR100796.
- Coenzyme A + proton + Hydroxymethylglutaryl-CoA <-> Acetoacetyl-CoA + Acetyl-CoA + Water in the cytosol. Hydroxymethylglutaryl CoA synthase (EC 2.3.3.10), encoded by HMPREF9503_RS11295 or WP_002357756.1. MetaNetX MNXR100660.

Genes: HMPREF9503_RS14040, WP_002355778.1, WP_002357582.1, HMPREF9503_RS10630, HMPREF9503_RS0103075, HMPREF9503_RS11295, WP_002357756.1, HMPREF9503_RS14030, HMPREF9503_RS14045, WP_002355780.1, WP_002385993.1, HMPREF9503_RS07175, HMPREF9503_RS14035, WP_002355777.1